One subsystem of Lactobacillus acidophilus CFH (Tjmoutinho/Lactobacillus), a genome-scale metabolic model of Lactobacillus acidophilus CFH: 7 reactions and 8 genes.
The model file names no subsystems; reactions are grouped by the subsystem or pathway that their identifiers have in BiGG, VMH, KEGG or MetaCyc, so a group may be only a fragment of its pathway.

- Xylose <-> D-Lyxulose in the cytosol. D-xylose aldose-ketose-isomerase (EC 5.3.1.5), encoded by 1421011_._4_._peg_._800.
- UTP + Glucose-1-phosphate <-> PPi + UDP-glucose in the cytosol. UTP:alpha-D-glucose-1-phosphate uridylyltransferase (EC 2.7.7.9), encoded by 1421011_._4_._peg_._1365 or 1421011_._4_._peg_._1513.
- H2O + Digalacturonate <-> 2 D-Galacturonate in the cytosol. rxn05122 (EC 3.2.1.67), encoded by 1421011_._4_._peg_._1832.
- L-ribulose-5-phosphate <-> L-Xylulose 5-phosphate in the cytosol. L-ribulose-5-phosphate 3-epimerase (EC 5.-.-.-, 5.1.3.1, 5.1.3.22), encoded by 1421011_._4_._peg_._675.
- NADP + L-Lyxitol <-> NADPH + H+ + L-Arabinose in the cytosol. L-Arabitol:NADP+ 1-oxidoreductase (EC 1.1.1.21), encoded by 1421011_._4_._peg_._276.
- L-Arabinose <-> L-Ribulose in the cytosol. L-Arabinose aldose-ketose-isomerase (EC 5.3.1.4), encoded by 1421011_._4_._peg_._1860.
- L-Xylulose 1-phosphate <-> Glycerone-phosphate + Glycolaldehyde in the cytosol. L-xylulose 1-phosphate glycolaldehyde-lyase (glycerone-phosphate-forming) (EC 4.1.2.19), encoded by 1421011_._4_._peg_._235.

Genes: 1421011_._4_._peg_._1860, 1421011_._4_._peg_._800, 1421011_._4_._peg_._1365, 1421011_._4_._peg_._1513, 1421011_._4_._peg_._1832, 1421011_._4_._peg_._675, 1421011_._4_._peg_._276, 1421011_._4_._peg_._235

Subsystem: Pentose and glucuronate interconversions